400946.13 (emmamglass/ProbioticsAndWomensHealth): Starch and sucrose metabolism
Organism: Wohlfahrtiimonas chitiniclastica
5 reactions and 4 genes.
The model file names no subsystems; reactions are grouped by the subsystem or pathway that their identifiers have in BiGG, VMH, KEGG or MetaCyc, so a group may be only a fragment of its pathway.
The model names genes by KEGG entries, such as fpp:FPB0191_01269. These are probably homologs, not this organism's own genes.

reaction | equation | compartment | EC | gene rule | PMID
rxn30018_c: Beta-Fructofuranosidase | 6-Phosphosucrose + H2O ⇌ D-glucose-6-phosphate + D-Fructose | cytosol | 3.2.1.26 | fpp:FPB0191_01269 | -
rxn28256_c: R06088 | Sucrose + H2O ⇌ ALPHA-D-GLUCOSE + FRUCTOSE | cytosol | 3.2.1.20, 3.2.1.26, 3.2.1.48 | fpp:FPB0191_01269 | -
rxn15233_c: Isomaltose 6-alpha-D-glucanohydrolase | Brachiose + H2O ⇌ beta-D-Glucose + ALPHA-D-GLUCOSE | cytosol | 3.2.1.10 | acm:AciX9_0202 | -
rxn38824_c: UDP glucuronic epimerase | UDPglucuronate ⇌ UDPgalacturonate | cytosol | 5.1.3.6 | deo:CAY53_10930 | -
rxn01967_c: beta-D-Glucose 1-phosphate 1,6-phosphomutase | beta-D-Glucose 1-phosphate ⇌ beta-D-Glucose 6-phosphate | cytosol | 5.4.2.6 | agw:QT03_C0001G1306 | -

Genes: fpp:FPB0191_01269, deo:CAY53_10930, agw:QT03_C0001G1306, acm:AciX9_0202